One subsystem of KBase model GCF_000204155.1, a genome-scale metabolic model of Micromonospora maris AB-18-032: 7 reactions and 7 genes.
The model file names no subsystems; reactions are grouped by the subsystem or pathway that their identifiers have in BiGG, VMH, KEGG or MetaCyc, so a group may be only a fragment of its pathway.

1. 5-methyltetrahydrofolate:NADP+ oxidoreductase, EC 1.5.1.20
   NADP + 5-Methyltetrahydrofolate <=> NADPH + H+ + 5-10-Methylenetetrahydrofolate  (cytosol)
   Genes: VAB18032_RS21945

2. 5,10-methylenetetrahydrofolate:NADP+ oxidoreductase, EC 1.5.1.5
   NADP + 5-10-Methylenetetrahydrofolate <=> NADPH + 5-10-Methenyltetrahydrofolate  (cytosol)
   Genes: VAB18032_RS25550 and VAB18032_RS17210

3. 5,10-Methenyltetrahydrofolate 5-hydrolase(decyclizing), EC 3.5.4.9
   H2O + 5-10-Methenyltetrahydrofolate <=> H+ + 10-Formyltetrahydrofolate  (cytosol)
   Genes: VAB18032_RS25550 and VAB18032_RS17210

4. 5-methyltetrahydrofolate:NAD+ oxidoreductase, EC 1.5.1.20
   NAD + 5-Methyltetrahydrofolate <=> NADH + H+ + 5-10-Methylenetetrahydrofolate  (cytosol)
   Genes: VAB18032_RS21945

5. 5-Formyltetrahydrofolate cyclo-ligase (ADP-forming), EC 6.3.3.2
   ATP + 5-Formyltetrahydrofolate => ADP + Phosphate + 5-10-Methenyltetrahydrofolate  (cytosol)
   Genes: VAB18032_RS03710

6. 5,6,7,8-Tetrahydrofolate:NADP+ oxidoreductase, EC 1.5.1.3
   NADP + Tetrahydrofolate <=> NADPH + H+ + Dihydrofolate  (cytosol)
   Genes: VAB18032_RS20675 and VAB18032_RS13865 and VAB18032_RS22970

7. Dihydrofolate:NADP+ oxidoreductase, EC 1.5.1.3
   NADP + Dihydrofolate <=> NADPH + H+ + Folate  (cytosol)
   Genes: VAB18032_RS20675 and VAB18032_RS13865 and VAB18032_RS22970

Subsystem: One carbon pool by folate